Pentose phosphate pathway in Rickettsia typhi str. B9991CWPP
Subsystem of Path2Models BMID000000141485, a genome-scale metabolic model of Rickettsia typhi str. B9991CWPP. It holds 1 reaction and 1 gene.
The model assigns no subsystems; reactions are grouped by the KEGG pathway of their KEGG reaction, so a group may be only a fragment of its pathway. Arrows are two-way because the pipeline did not curate directions.

1. D-ribose-5-phosphate aldose-ketose-isomerase (MNXR55894_i), EC 5.3.1.20, 5.3.1.6
   D-ribulose 5-phosphate(2-) <=> D-ribose 5-phosphate  (intracellular)
   Genes: RTB9991CWPP_01415
   KEGG R01056